Generated by homology with MetaCyc database (JunGeng/Microbiota-D3): sucrose degradation III (sucrose invertase)
Organism: Bifidobacterium pseudocatenulatum DSM 20438 = JCM 1200 = LMG 10505
3 reactions and 4 genes.

- sucrose + H2O => beta-D-fructofuranose + D-Glucose in the system. sucrose beta-fructofuranosidase;sucrose alpha-glucosidase;neutral/alkaline invertase;sucrose invertase (EC 3.2.1.26, 3.2.1.48), encoded by BBPC_RS01350 [WP_004220101.1].
- ATP + D-Glucose => ADP + D-glucose-6-phosphate + H+ in the system. glucokinase;alpha-D-glucopyranose 6-kinase;ATP:D-glucose 6-phosphotransferase;hexokinase (EC 2.7.1.1, 2.7.1.2), encoded by BBPC_RS06350 [WP_004220606.1] or BBPC_RS08500 [WP_004223476.1].
- D-glucose-6-phosphate <=> beta-D-fructofuranose 6-phosphate in the system. phosphohexose isomerase;phosphoglucose isomerase;glucose-6-phosphate isomerase;Glucose-6-phosphate isomerase;glucose 6-phosphate isomerase (EC 5.3.1.9), encoded by pgi [WP_004220136.1].

Genes: BBPC_RS06350, BBPC_RS08500, BBPC_RS01350, pgi